Transport, periplasmatic in Escherichia coli LCT EC59 (part 4 of 6)
Subsystem of AGORA2 Escherichia coli LCT EC59, a genome-scale metabolic model of Escherichia coli LCT EC59, version 2.01. It holds 1135 reactions.

reaction | equation | compartment | EC | gene rule | PMID
Glycerol 3-phosphate diffusion extracellular to periplasm | Glycerol 3-phosphate [extracellular space] <=> Glycerol 3-phosphate [periplasm] | several | - | - | -
sn-Glycerol 3-phosphate transport via ABC system, periplasmatic | ATP [cytosol] + Glycerol 3-phosphate [periplasm] + H2O [cytosol] => ADP [cytosol] + Glycerol 3-phosphate [cytosol] + H+ [cytosol] + phosphate [cytosol] | several | 3.6.3.20 | - | -
glycerol-3-phosphate transport in via proton symport irreversible, periplasmatic | Glycerol 3-phosphate [periplasm] + H+ [periplasm] => Glycerol 3-phosphate [cytosol] + H+ [cytosol] | several | - | - | -
glycolate diffusion extracellular to periplasm | glycolate [extracellular space] <=> glycolate [periplasm] | several | - | - | -
glycolate transport via proton symport, reversible, periplasmatic | glycolate [periplasm] + H+ [periplasm] <=> glycolate [cytosol] + H+ [cytosol] | several | - | - | -
Gly-Cys diffusion extracellular to periplasm | Gly-Cys [extracellular space] <=> Gly-Cys [periplasm] | several | - | - | -
Gly-Cys ABC transporter, periplasmatic | ATP [cytosol] + Gly-Cys [periplasm] + H2O [cytosol] => ADP [cytosol] + Gly-Cys [cytosol] + H+ [cytosol] + phosphate [cytosol] | several | - | - | -
Glycerol diffusion extracellular to periplasm | Glycerol [extracellular space] <=> Glycerol [periplasm] | several | - | - | -
Glycerol Transport via Channel, periplasmatic | Glycerol [cytosol] <=> Glycerol [periplasm] | several | - | - | -
Glycyl-L-glutamine diffusion extracellular to periplasm | Glycyl-L-glutamine [extracellular space] <=> Glycyl-L-glutamine [periplasm] | several | - | - | -
Glycyl-L-glutamine transport via ABC system, periplasmatic | ATP [cytosol] + Glycyl-L-glutamine [periplasm] + H2O [cytosol] => ADP [cytosol] + Glycyl-L-glutamine [cytosol] + H+ [cytosol] + phosphate [cytosol] | several | - | - | -
Glycyl-L-glutamate diffusion extracellular to periplasm | Glycyl-L-glutamate [extracellular space] <=> Glycyl-L-glutamate [periplasm] | several | - | - | -
Glycyl-L-glutamate transport via ABC system, periplasmatic | ATP [cytosol] + Glycyl-L-glutamate [periplasm] + H2O [cytosol] => ADP [cytosol] + Glycyl-L-glutamate [cytosol] + H+ [cytosol] + phosphate [cytosol] | several | - | - | -
Glycylleucine diffusion extracellular to periplasm | Glycylleucine [extracellular space] <=> Glycylleucine [periplasm] | several | - | - | -
Transport of Glycylleucine by the Apical Pept1 Amino Acid Transporters, periplasmatic | Glycylleucine [periplasm] + H+ [periplasm] => Glycylleucine [cytosol] + H+ [cytosol] | several | - | - | -
Glycyl-L-methionine diffusion extracellular to periplasm | Glycyl-L-methionine [extracellular space] <=> Glycyl-L-methionine [periplasm] | several | - | - | -
Glycyl-L-methionine transport via ABC system, periplasmatic | ATP [cytosol] + Glycyl-L-methionine [periplasm] + H2O [cytosol] => ADP [cytosol] + Glycyl-L-methionine [cytosol] + H+ [cytosol] + phosphate [cytosol] | several | - | - | -
Glycylphenylalanine diffusion extracellular to periplasm | Glycylphenylalanine [extracellular space] <=> Glycylphenylalanine [periplasm] | several | - | - | -
Glycyl-L-phenylalanine transport via ABC system, periplasmatic | ATP [cytosol] + Glycylphenylalanine [periplasm] + H2O [cytosol] => ADP [cytosol] + Glycylphenylalanine [cytosol] + H+ [cytosol] + phosphate [cytosol] | several | - | - | -
Glycylproline diffusion extracellular to periplasm | Glycylproline [extracellular space] <=> Glycylproline [periplasm] | several | - | - | -
Glycyl-L-proline transport via ABC system, periplasmatic | ATP [cytosol] + Glycylproline [periplasm] + H2O [cytosol] => ADP [cytosol] + Glycylproline [cytosol] + H+ [cytosol] + phosphate [cytosol] | several | - | - | -
Glycyl-L-tyrosine diffusion extracellular to periplasm | Glycyl-L-tyrosine [extracellular space] <=> Glycyl-L-tyrosine [periplasm] | several | - | - | -
Glycyl-L-tyrosine transport via ABC system, periplasmatic | ATP [cytosol] + Glycyl-L-tyrosine [periplasm] + H2O [cytosol] => ADP [cytosol] + Glycyl-L-tyrosine [cytosol] + H+ [cytosol] + phosphate [cytosol] | several | - | - | -
Glycine diffusion extracellular to periplasm | Glycine [extracellular space] <=> Glycine [periplasm] | several | - | - | -
Glycine Reversible Transport via Proton Symport, periplasmatic | Glycine [periplasm] + H+ [periplasm] <=> Glycine [cytosol] + H+ [cytosol] | several | - | - | -
Gemfibrozil 1-O-Beta-Glucuronide diffusion extracellular to periplasm | Gemfibrozil 1-O-Beta-Glucuronide [extracellular space] <=> Gemfibrozil 1-O-Beta-Glucuronide [periplasm] | several | - | - | -
Glucuronate transport in via proton symport Gemfibrozil 1-O-Beta-Glucuronide, periplasmatic | Gemfibrozil 1-O-Beta-Glucuronide [periplasm] + H+ [periplasm] => Gemfibrozil 1-O-Beta-Glucuronide [cytosol] + H+ [cytosol] | several | - | - | -
M3 Glucuronide diffusion extracellular to periplasm | M3 Glucuronide [extracellular space] <=> M3 Glucuronide [periplasm] | several | - | - | -
Glucuronate transport in via proton symport M3 Glucuronide, periplasmatic | M3 Glucuronide [periplasm] + H+ [periplasm] => M3 Glucuronide [cytosol] + H+ [cytosol] | several | - | - | -
beta-glucuronidase reaction product export Gemfibrozil M3 (Benzoic Acid Metabolite), periplasmatic | Gemfibrozil M3 (Benzoic Acid Metabolite) [cytosol] => Gemfibrozil M3 (Benzoic Acid Metabolite) [periplasm] | several | - | - | -
Gemfibrozil M3 (Benzoic Acid Metabolite) diffusion extracellular to periplasm | Gemfibrozil M3 (Benzoic Acid Metabolite) [extracellular space] <=> Gemfibrozil M3 (Benzoic Acid Metabolite) [periplasm] | several | - | - | -
M2 Glucuronide diffusion extracellular to periplasm | M2 Glucuronide [extracellular space] <=> M2 Glucuronide [periplasm] | several | - | - | -
Glucuronate transport in via proton symport M2 Glucuronide, periplasmatic | M2 Glucuronide [periplasm] + H+ [periplasm] => M2 Glucuronide [cytosol] + H+ [cytosol] | several | - | - | -
beta-glucuronidase reaction product export Gemfibrozil M2 (Benzyl Alcohol Metabolite), periplasmatic | Gemfibrozil M2 (Benzyl Alcohol Metabolite) [cytosol] => Gemfibrozil M2 (Benzyl Alcohol Metabolite) [periplasm] | several | - | - | -
Gemfibrozil M2 (Benzyl Alcohol Metabolite) diffusion extracellular to periplasm | Gemfibrozil M2 (Benzyl Alcohol Metabolite) [extracellular space] <=> Gemfibrozil M2 (Benzyl Alcohol Metabolite) [periplasm] | several | - | - | -
M1 Glucuronide diffusion extracellular to periplasm | M1 Glucuronide [extracellular space] <=> M1 Glucuronide [periplasm] | several | - | - | -
Glucuronate transport in via proton symport M1 Glucuronide, periplasmatic | M1 Glucuronide [periplasm] + H+ [periplasm] => M1 Glucuronide [cytosol] + H+ [cytosol] | several | - | - | -
beta-glucuronidase reaction product export Gemfibrozil M1 (4-Ring Hydroxylated Metabolite), periplasmatic | Gemfibrozil M1 (4-Ring Hydroxylated Metabolite) [cytosol] => Gemfibrozil M1 (4-Ring Hydroxylated Metabolite) [periplasm] | several | - | - | -
Gemfibrozil M1 (4-Ring Hydroxylated Metabolite) diffusion extracellular to periplasm | Gemfibrozil M1 (4-Ring Hydroxylated Metabolite) [extracellular space] <=> Gemfibrozil M1 (4-Ring Hydroxylated Metabolite) [periplasm] | several | - | - | -
beta-glucuronidase reaction product export Gemfibrozil, periplasmatic | Gemfibrozil [cytosol] => Gemfibrozil [periplasm] | several | - | - | -
Gemfibrozil diffusion extracellular to periplasm | Gemfibrozil [extracellular space] <=> Gemfibrozil [periplasm] | several | - | - | -
Guanosine diffusion extracellular to periplasm | Guanosine [extracellular space] <=> Guanosine [periplasm] | several | - | - | -
Guanosine Transport in via Proton Symport Reversible, periplasmatic | Guanosine [periplasm] + H+ [periplasm] <=> Guanosine [cytosol] + H+ [cytosol] | several | - | - | -
glucuronide-thiomethyl-acetaminophen conjugate diffusion extracellular to periplasm | glucuronide-thiomethyl-acetaminophen conjugate [extracellular space] <=> glucuronide-thiomethyl-acetaminophen conjugate [periplasm] | several | - | - | -
Glucuronate transport in via proton symport glucuronide-thiomethyl-acetaminophen conjugate, periplasmatic | glucuronide-thiomethyl-acetaminophen conjugate [periplasm] + H+ [periplasm] => glucuronide-thiomethyl-acetaminophen conjugate [cytosol] + H+ [cytosol] | several | - | - | -
Water diffusion extracellular to periplasm | H2O [extracellular space] <=> H2O [periplasm] | several | - | - | -
H2O Transport via Diffusion, periplasmatic | H2O [periplasm] <=> H2O [cytosol] | several | - | - | -
hydrogen transport, periplasmatic | Hydrogen [cytosol] <=> Hydrogen [periplasm] | several | - | - | -
Hydrogen diffusion extracellular to periplasm | Hydrogen [extracellular space] <=> Hydrogen [periplasm] | several | - | - | -
Hexadecanoate (n-C16:0) diffusion extracellular to periplasm | Hexadecanoate (n-C16:0) [extracellular space] <=> Hexadecanoate (n-C16:0) [periplasm] | several | - | - | -
Hexadecanoate transport via proton symport, periplasmatic | H+ [periplasm] + Hexadecanoate (n-C16:0) [periplasm] => H+ [cytosol] + Hexadecanoate (n-C16:0) [cytosol] | several | - | - | -
hexanesulfonate diffusion extracellular to periplasm | hexanesulfonate [extracellular space] <=> hexanesulfonate [periplasm] | several | - | - | -
hexanesulfonate transport via ABC system, periplasmatic | ATP [cytosol] + H2O [cytosol] + hexanesulfonate [periplasm] => ADP [cytosol] + H+ [cytosol] + hexanesulfonate [cytosol] + phosphate [cytosol] | several | - | - | -
Mercury (Hg+2) ABC transporter, periplasmatic | ATP [cytosol] + H2O [cytosol] + Hg2+ [cytosol] => ADP [cytosol] + H+ [cytosol] + Hg2+ [periplasm] + phosphate [cytosol] | several | - | - | -
Hg2+ diffusion extracellular to periplasm | Hg2+ [extracellular space] <=> Hg2+ [periplasm] | several | - | - | -
L-histidine diffusion extracellular to periplasm | L-histidine [extracellular space] <=> L-histidine [periplasm] | several | - | - | -
Transport of L-Histidine by Y+ Transporter, periplasmatic | L-histidine [cytosol] <=> L-histidine [periplasm] | several | - | - | -
L-histidine transport via ABC system, periplasmatic | ATP [cytosol] + H2O [cytosol] + L-histidine [periplasm] => ADP [cytosol] + H+ [cytosol] + L-histidine [cytosol] + phosphate [cytosol] | several | 3.6.3.21 | - | -
L histidine transport in via proton symport, periplasmatic | H+ [periplasm] + L-histidine [periplasm] => H+ [cytosol] + L-histidine [cytosol] | several | - | - | -
Hesperetin 3,7-Diglucuronide diffusion extracellular to periplasm | Hesperetin 3,7-Diglucuronide [extracellular space] <=> Hesperetin 3,7-Diglucuronide [periplasm] | several | - | - | -
Glucuronate transport in via proton symport Hesperetin 3 7-Diglucuronide, periplasmatic | H+ [periplasm] + Hesperetin 3,7-Diglucuronide [periplasm] => H+ [cytosol] + Hesperetin 3,7-Diglucuronide [cytosol] | several | - | - | -
Hesperetin 3-O-Glucuronide 7-Sulfate diffusion extracellular to periplasm | Hesperetin 3-O-Glucuronide 7-Sulfate [extracellular space] <=> Hesperetin 3-O-Glucuronide 7-Sulfate [periplasm] | several | - | - | -
Glucuronate transport in via proton symport Hesperetin 3-O-Glucuronide 7-Sulfate, periplasmatic | H+ [periplasm] + Hesperetin 3-O-Glucuronide 7-Sulfate [periplasm] => H+ [cytosol] + Hesperetin 3-O-Glucuronide 7-Sulfate [cytosol] | several | - | - | -
Hesperetin 3-O-Glucuronide (Aglycone Of Hesperidin) diffusion extracellular to periplasm | Hesperetin 3-O-Glucuronide (Aglycone Of Hesperidin) [extracellular space] <=> Hesperetin 3-O-Glucuronide (Aglycone Of Hesperidin) [periplasm] | several | - | - | -
Glucuronate transport in via proton symport Hesperetin 3-O-Glucuronide (Aglycone Of Hesperidin), periplasmatic | H+ [periplasm] + Hesperetin 3-O-Glucuronide (Aglycone Of Hesperidin) [periplasm] => H+ [cytosol] + Hesperetin 3-O-Glucuronide (Aglycone Of Hesperidin) [cytosol] | several | - | - | -
beta-glucuronidase reaction product export Hesperetin 3-O-Glucuronide (Aglycone Of Hesperidin), periplasmatic | Hesperetin 3-O-Glucuronide (Aglycone Of Hesperidin) [cytosol] => Hesperetin 3-O-Glucuronide (Aglycone Of Hesperidin) [periplasm] | several | - | - | -
beta-glucuronidase reaction product export Hesperetin 3-O-Sulfate, periplasmatic | Hesperetin 3-O-Sulfate [cytosol] => Hesperetin 3-O-Sulfate [periplasm] | several | - | - | -
Hesperetin 3-O-Sulfate diffusion extracellular to periplasm | Hesperetin 3-O-Sulfate [extracellular space] <=> Hesperetin 3-O-Sulfate [periplasm] | several | - | - | -
Hesperetin 7-O-Glucuronide 3-Sulfate diffusion extracellular to periplasm | Hesperetin 7-O-Glucuronide 3-Sulfate [extracellular space] <=> Hesperetin 7-O-Glucuronide 3-Sulfate [periplasm] | several | - | - | -
Glucuronate transport in via proton symport Hesperetin 7-O-Glucuronide 3-Sulfate, periplasmatic | H+ [periplasm] + Hesperetin 7-O-Glucuronide 3-Sulfate [periplasm] => H+ [cytosol] + Hesperetin 7-O-Glucuronide 3-Sulfate [cytosol] | several | - | - | -
Hesperetin 7-O-Glucuronide (Aglycone Of Hesperidin) diffusion extracellular to periplasm | Hesperetin 7-O-Glucuronide (Aglycone Of Hesperidin) [extracellular space] <=> Hesperetin 7-O-Glucuronide (Aglycone Of Hesperidin) [periplasm] | several | - | - | -
Glucuronate transport in via proton symport Hesperetin 7-O-Glucuronide (Aglycone Of Hesperidin), periplasmatic | H+ [periplasm] + Hesperetin 7-O-Glucuronide (Aglycone Of Hesperidin) [periplasm] => H+ [cytosol] + Hesperetin 7-O-Glucuronide (Aglycone Of Hesperidin) [cytosol] | several | - | - | -
beta-glucuronidase reaction product export Hesperetin 7-O-Glucuronide (Aglycone Of Hesperidin), periplasmatic | Hesperetin 7-O-Glucuronide (Aglycone Of Hesperidin) [cytosol] => Hesperetin 7-O-Glucuronide (Aglycone Of Hesperidin) [periplasm] | several | - | - | -
beta-glucuronidase reaction product export Hesperetin 7-O-Sulfate, periplasmatic | Hesperetin 7-O-Sulfate [cytosol] => Hesperetin 7-O-Sulfate [periplasm] | several | - | - | -
Hesperetin 7-O-Sulfate diffusion extracellular to periplasm | Hesperetin 7-O-Sulfate [extracellular space] <=> Hesperetin 7-O-Sulfate [periplasm] | several | - | - | -
beta-glucuronidase reaction product export Hesperetin, periplasmatic | Hesperetin [cytosol] => Hesperetin [periplasm] | several | - | - | -
Hesperetin diffusion extracellular to periplasm | Hesperetin [extracellular space] <=> Hesperetin [periplasm] | several | - | - | -
Hypoxanthine diffusion extracellular to periplasm | Hypoxanthine [extracellular space] <=> Hypoxanthine [periplasm] | several | - | - | -
Hypoxanthine transport irreversible, periplasmatic | Hypoxanthine [periplasm] => Hypoxanthine [cytosol] | several | - | - | -
proton diffusion extracellular to periplasm | H+ [extracellular space] <=> H+ [periplasm] | several | - | - | -
ibuprofen acyl glucuronide diffusion extracellular to periplasm | ibuprofen acyl glucuronide [extracellular space] <=> ibuprofen acyl glucuronide [periplasm] | several | - | - | -
Glucuronate transport in via proton symport ibuprofen acyl glucuronide, periplasmatic | H+ [periplasm] + ibuprofen acyl glucuronide [periplasm] => H+ [cytosol] + ibuprofen acyl glucuronide [cytosol] | several | - | - | -
beta-glucuronidase reaction product export ibuprofen-S, periplasmatic | ibuprofen-S [cytosol] => ibuprofen-S [periplasm] | several | - | - | -
ibuprofen-S diffusion extracellular to periplasm | ibuprofen-S [extracellular space] <=> ibuprofen-S [periplasm] | several | - | - | -
L-Idonate diffusion extracellular to periplasm | L-Idonate [extracellular space] <=> L-Idonate [periplasm] | several | - | - | -
L-idonate transport via proton symport, reversible, periplasmatic | H+ [periplasm] + L-Idonate [periplasm] <=> H+ [cytosol] + L-Idonate [cytosol] | several | 3.6.3 | - | -
L-isoleucine diffusion extracellular to periplasm | L-isoleucine [extracellular space] <=> L-isoleucine [periplasm] | several | - | - | -
L-isoleucine transport via ABC system, periplasmatic | ATP [cytosol] + H2O [cytosol] + L-isoleucine [periplasm] => ADP [cytosol] + H+ [cytosol] + L-isoleucine [cytosol] + phosphate [cytosol] | several | - | - | -
L-isoleucine reversible transport via proton symport, periplasmatic | H+ [periplasm] + L-isoleucine [periplasm] <=> H+ [cytosol] + L-isoleucine [cytosol] | several | - | - | -
Indomethacin Glucuronide diffusion extracellular to periplasm | Indomethacin Glucuronide [extracellular space] <=> Indomethacin Glucuronide [periplasm] | several | - | - | -
Glucuronate transport in via proton symport Indomethacin Glucuronide, periplasmatic | H+ [periplasm] + Indomethacin Glucuronide [periplasm] => H+ [cytosol] + Indomethacin Glucuronide [cytosol] | several | - | - | -
beta-glucuronidase reaction product export Indomethacin, periplasmatic | Indomethacin [cytosol] => Indomethacin [periplasm] | several | - | - | -
Indomethacin diffusion extracellular to periplasm | Indomethacin [extracellular space] <=> Indomethacin [periplasm] | several | - | - | -
indole-3-acetate diffusion extracellular to periplasm | indole-3-acetate [extracellular space] <=> indole-3-acetate [periplasm] | several | - | - | -
Indole-3-acetate transport in via proton symport reversible, periplasmatic | H+ [periplasm] + indole-3-acetate [periplasm] <=> H+ [cytosol] + indole-3-acetate [cytosol] | several | - | - | -
Indole diffusion extracellular to periplasm | Indole [extracellular space] <=> Indole [periplasm] | several | - | - | -
Indole transport via proton symport, reversible, periplasmatic | H+ [periplasm] + Indole [periplasm] <=> H+ [cytosol] + Indole [cytosol] | several | - | - | -
Inosine diffusion extracellular to periplasm | Inosine [extracellular space] <=> Inosine [periplasm] | several | - | - | -
Inosine Transport in via Proton Symport, Reversible, periplasmatic | H+ [periplasm] + Inosine [periplasm] <=> H+ [cytosol] + Inosine [cytosol] | several | - | - | -
Indanyl Glucuronide M1 diffusion extracellular to periplasm | Indanyl Glucuronide M1 [extracellular space] <=> Indanyl Glucuronide M1 [periplasm] | several | - | - | -
Glucuronate transport in via proton symport Indanyl Glucuronide M1, periplasmatic | H+ [periplasm] + Indanyl Glucuronide M1 [periplasm] => H+ [cytosol] + Indanyl Glucuronide M1 [cytosol] | several | - | - | -
beta-glucuronidase reaction product export Indinavir, periplasmatic | Indinavir [cytosol] => Indinavir [periplasm] | several | - | - | -
Indinavir diffusion extracellular to periplasm | Indinavir [extracellular space] <=> Indinavir [periplasm] | several | - | - | -
Isethionic acid diffusion extracellular to periplasm | Isethionic acid [extracellular space] <=> Isethionic acid [periplasm] | several | - | - | -
isethionate transport via ABC system, periplasmatic | ATP [cytosol] + H2O [cytosol] + Isethionic acid [periplasm] => ADP [cytosol] + H+ [cytosol] + Isethionic acid [cytosol] + phosphate [cytosol] | several | - | - | -
Isoniazid diffusion extracellular to periplasm | Isoniazid [extracellular space] <=> Isoniazid [periplasm] | several | - | - | -
Isoniazid permease, periplasmatic | Isoniazid [periplasm] <=> Isoniazid [cytosol] | several | - | - | -
Isosorbide 5-Mononitrate 2-Beta-D-Glucuronide diffusion extracellular to periplasm | Isosorbide 5-Mononitrate 2-Beta-D-Glucuronide [extracellular space] <=> Isosorbide 5-Mononitrate 2-Beta-D-Glucuronide [periplasm] | several | - | - | -
Glucuronate transport in via proton symport Isosorbide 5-Mononitrate 2-Beta-D-Glucuronide, periplasmatic | H+ [periplasm] + Isosorbide 5-Mononitrate 2-Beta-D-Glucuronide [periplasm] => H+ [cytosol] + Isosorbide 5-Mononitrate 2-Beta-D-Glucuronide [cytosol] | several | - | - | -
beta-glucuronidase reaction product export Isosorbide 5-Mononitrate, periplasmatic | Isosorbide 5-Mononitrate [cytosol] => Isosorbide 5-Mononitrate [periplasm] | several | - | - | -
Isosorbide 5-Mononitrate  diffusion extracellular to periplasm | Isosorbide 5-Mononitrate [extracellular space] <=> Isosorbide 5-Mononitrate [periplasm] | several | - | - | -
Ketoprofen Glucuronide diffusion extracellular to periplasm | Ketoprofen Glucuronide [extracellular space] <=> Ketoprofen Glucuronide [periplasm] | several | - | - | -
Glucuronate transport in via proton symport Ketoprofen Glucuronide, periplasmatic | H+ [periplasm] + Ketoprofen Glucuronide [periplasm] => H+ [cytosol] + Ketoprofen Glucuronide [cytosol] | several | - | - | -
beta-glucuronidase reaction product export Ketoprofen (2-(3-Benzoylphenyl)Propionic Acid), periplasmatic | Ketoprofen (2-(3-Benzoylphenyl)Propionic Acid) [cytosol] => Ketoprofen (2-(3-Benzoylphenyl)Propionic Acid) [periplasm] | several | - | - | -
Ketoprofen (2-(3-Benzoylphenyl)Propionic Acid) diffusion extracellular to periplasm | Ketoprofen (2-(3-Benzoylphenyl)Propionic Acid) [extracellular space] <=> Ketoprofen (2-(3-Benzoylphenyl)Propionic Acid) [periplasm] | several | - | - | -
potassium diffusion extracellular to periplasm | potassium [extracellular space] <=> potassium [periplasm] | several | - | - | -
potassium transport via uniport reversible (facilitated diffusion), periplasmatic | potassium [periplasm] <=> potassium [cytosol] | several | - | - | -
potassium proton antiporter irreversible, periplasmatic | H+ [periplasm] + potassium [cytosol] => H+ [cytosol] + potassium [periplasm] | several | - | - | -
Lactulose diffusion extracellular to periplasm | Lactulose [extracellular space] <=> Lactulose [periplasm] | several | - | - | -
Lactulose transport via proton symport, periplasmatic | H+ [periplasm] + Lactulose [periplasm] <=> H+ [cytosol] + Lactulose [cytosol] | several | - | - | -
D-lactate diffusion extracellular to periplasm | D-lactate [extracellular space] <=> D-lactate [periplasm] | several | - | - | -
D-Lactate Transport via Proton Symport, periplasmatic | H+ [periplasm] + D-lactate [periplasm] <=> H+ [cytosol] + D-lactate [cytosol] | several | - | - | -
L-lactate diffusion extracellular to periplasm | L-lactate [extracellular space] <=> L-lactate [periplasm] | several | - | - | -
L-Lactate Reversible Transport via Proton Symport, periplasmatic | H+ [periplasm] + L-lactate [periplasm] <=> H+ [cytosol] + L-lactate [cytosol] | several | - | - | -
Lactose diffusion extracellular to periplasm | Lactose [extracellular space] <=> Lactose [periplasm] | several | - | - | -
lactose transport via ABC system (import), periplasmatic | ATP [cytosol] + H2O [cytosol] + Lactose [periplasm] => ADP [cytosol] + H+ [cytosol] + Lactose [cytosol] + phosphate [cytosol] | several | - | - | -
Lactose transport via proton symport, periplasmatic | H+ [periplasm] + Lactose [periplasm] <=> H+ [cytosol] + Lactose [cytosol] | several | - | - | -
L-cysteate(1-) diffusion extracellular to periplasm | L-cysteate(1-) [extracellular space] <=> L-cysteate(1-) [periplasm] | several | - | - | -
L-cysteate transport via ABC system, periplasmatic | L-cysteate(1-) [periplasm] + ATP [cytosol] + H2O [cytosol] => L-cysteate(1-) [cytosol] + ADP [cytosol] + H+ [cytosol] + phosphate [cytosol] | several | - | - | -
L-leucine diffusion extracellular to periplasm | L-leucine [extracellular space] <=> L-leucine [periplasm] | several | - | - | -
L-leucine transport via ABC system, periplasmatic | ATP [cytosol] + H2O [cytosol] + L-leucine [periplasm] => ADP [cytosol] + H+ [cytosol] + L-leucine [cytosol] + phosphate [cytosol] | several | - | - | -
L-leucine reversible transport via proton symport, periplasmatic | H+ [periplasm] + L-leucine [periplasm] <=> H+ [cytosol] + L-leucine [cytosol] | several | - | - | -
beta-glucuronidase reaction product export Losartan-E3174/ losartan-M6, periplasmatic | Losartan-E3174/ losartan-M6 [cytosol] => Losartan-E3174/ losartan-M6 [periplasm] | several | - | - | -
Losartan-E3174/ losartan-M6 diffusion extracellular to periplasm | Losartan-E3174/ losartan-M6 [extracellular space] <=> Losartan-E3174/ losartan-M6 [periplasm] | several | - | - | -
Losartan-N1-glucuronide diffusion extracellular to periplasm | Losartan-N1-glucuronide [extracellular space] <=> Losartan-N1-glucuronide [periplasm] | several | - | - | -
Glucuronate transport in via proton symport Losartan-N1-glucuronide, periplasmatic | H+ [periplasm] + Losartan-N1-glucuronide [periplasm] => H+ [cytosol] + Losartan-N1-glucuronide [cytosol] | several | - | - | -
Losartan-M4 (glucuronide derivative) diffusion extracellular to periplasm | Losartan-M4 (glucuronide derivative) [extracellular space] <=> Losartan-M4 (glucuronide derivative) [periplasm] | several | - | - | -
Glucuronate transport in via proton symport Losartan-M4 (glucuronide derivative), periplasmatic | H+ [periplasm] + Losartan-M4 (glucuronide derivative) [periplasm] => H+ [cytosol] + Losartan-M4 (glucuronide derivative) [cytosol] | several | - | - | -
Losartan-N2-glucuronide / Losartan-M7 diffusion extracellular to periplasm | Losartan-N2-glucuronide / Losartan-M7 [extracellular space] <=> Losartan-N2-glucuronide / Losartan-M7 [periplasm] | several | - | - | -
Glucuronate transport in via proton symport Losartan-N2-glucuronide / Losartan-M7, periplasmatic | H+ [periplasm] + Losartan-N2-glucuronide / Losartan-M7 [periplasm] => H+ [cytosol] + Losartan-N2-glucuronide / Losartan-M7 [cytosol] | several | - | - | -
beta-glucuronidase reaction product export Losartan, periplasmatic | Losartan [cytosol] => Losartan [periplasm] | several | - | - | -
Losartan diffusion extracellular to periplasm | Losartan [extracellular space] <=> Losartan [periplasm] | several | - | - | -
Glycodeoxycholic Acid diffusion extracellular to periplasm | Glycodeoxycholic Acid [extracellular space] <=> Glycodeoxycholic Acid [periplasm] | several | - | - | -
Maltohexaose diffusion extracellular to periplasm | Maltohexaose [extracellular space] <=> Maltohexaose [periplasm] | several | - | - | -
maltohexaose transport via ABC system, periplasmatic | ATP [cytosol] + H2O [cytosol] + Maltohexaose [periplasm] => ADP [cytosol] + H+ [cytosol] + Maltohexaose [cytosol] + phosphate [cytosol] | several | - | - | -
maltotriose diffusion extracellular to periplasm | maltotriose [extracellular space] <=> maltotriose [periplasm] | several | - | - | -
Maltotriose transport via ABC system, periplasmatic | ATP [cytosol] + H2O [cytosol] + maltotriose [periplasm] => ADP [cytosol] + H+ [cytosol] + maltotriose [cytosol] + phosphate [cytosol] | several | 3.6.3 | - | -
Maltose diffusion extracellular to periplasm | Maltose [extracellular space] <=> Maltose [periplasm] | several | - | - | -
maltose transport via ABC system, periplasmatic | ATP [cytosol] + H2O [cytosol] + Maltose [periplasm] => ADP [cytosol] + H+ [cytosol] + Maltose [cytosol] + phosphate [cytosol] | several | 3.6.3.19 | - | -
maltose transport via PEP:Pyr PTS, periplasmatic | Maltose [periplasm] + Phosphoenolpyruvate [cytosol] => Maltose 6-phosphate [cytosol] + Pyruvate [cytosol] | several | - | - | -
(S)-malate(2-) diffusion extracellular to periplasm | L-malate [extracellular space] <=> L-malate [periplasm] | several | - | - | -
Malate transport via proton symport (2 H), periplasmatic | 2 H+ [periplasm] + L-malate [periplasm] => 2 H+ [cytosol] + L-malate [cytosol] | several | - | - | -
L-malate reversible transport via proton symport, periplasmatic | H+ [periplasm] + L-malate [periplasm] <=> H+ [cytosol] + L-malate [cytosol] | several | - | - | -
D-Mannose 6-phosphate diffusion extracellular to periplasm | D-Mannose 6-phosphate [extracellular space] <=> D-Mannose 6-phosphate [periplasm] | several | - | - | -
Mannose-6-phosphate transport via phosphate antiport, periplasmatic | D-Mannose 6-phosphate [periplasm] + 2 phosphate [cytosol] => D-Mannose 6-phosphate [cytosol] + 2 phosphate [periplasm] | several | - | - | -
mannotriose (beta-1,4) diffusion extracellular to periplasm | mannotriose (beta-1,4) [extracellular space] <=> mannotriose (beta-1,4) [periplasm] | several | - | - | -
mannotriose transport via ABC transporter, periplasmatic | ATP [cytosol] + H2O [cytosol] + mannotriose (beta-1,4) [periplasm] => ADP [cytosol] + H+ [cytosol] + mannotriose (beta-1,4) [cytosol] + phosphate [cytosol] | several | - | - | -
D-Mannose diffusion extracellular to periplasm | D-Mannose [extracellular space] <=> D-Mannose [periplasm] | several | - | - | -
mannose transport via ABC transporter, periplasmatic | ATP [cytosol] + H2O [cytosol] + D-Mannose [periplasm] => ADP [cytosol] + H+ [cytosol] + D-Mannose [cytosol] + phosphate [cytosol] | several | - | - | -
D-mannose transport via PEP:Pyr PTS, periplasmatic | D-Mannose [periplasm] + Phosphoenolpyruvate [cytosol] => D-Mannose 6-phosphate [cytosol] + Pyruvate [cytosol] | several | - | - | -
Midazolam-Glucuronide diffusion extracellular to periplasm | Midazolam-Glucuronide [extracellular space] <=> Midazolam-Glucuronide [periplasm] | several | - | - | -
Glucuronate transport in via proton symport Midazolam-glucuronide, periplasmatic | H+ [periplasm] + Midazolam-Glucuronide [periplasm] => H+ [cytosol] + Midazolam-Glucuronide [cytosol] | several | - | - | -
Midazolam Glucuronide diffusion extracellular to periplasm | Midazolam Glucuronide [extracellular space] <=> Midazolam Glucuronide [periplasm] | several | - | - | -
Glucuronate transport in via proton symport Midazolam Glucuronide, periplasmatic | H+ [periplasm] + Midazolam Glucuronide [periplasm] => H+ [cytosol] + Midazolam Glucuronide [cytosol] | several | - | - | -
beta-glucuronidase reaction product export Midazolam, periplasmatic | Midazolam [cytosol] => Midazolam [periplasm] | several | - | - | -
Midazolam diffusion extracellular to periplasm | Midazolam [extracellular space] <=> Midazolam [periplasm] | several | - | - | -
methanol diffusion extracellular to periplasm | methanol [extracellular space] <=> methanol [periplasm] | several | - | - | -
Methanol Diffusion, periplasmatic | methanol [periplasm] <=> methanol [cytosol] | several | - | - | -
L-methionyl-L-alanine diffusion extracellular to periplasm | L-methionyl-L-alanine [extracellular space] <=> L-methionyl-L-alanine [periplasm] | several | - | - | -
L-methionyl-L-alanine transport via ABC system, periplasmatic | ATP [cytosol] + H2O [cytosol] + L-methionyl-L-alanine [periplasm] => ADP [cytosol] + H+ [cytosol] + L-methionyl-L-alanine [cytosol] + phosphate [cytosol] | several | - | - | -
L-methionine-R-sulfoxide diffusion extracellular to periplasm | L-methionine-R-sulfoxide [extracellular space] <=> L-methionine-R-sulfoxide [periplasm] | several | - | - | -
L-methionine R-oxide transport via ABC system, periplasmatic | ATP [cytosol] + H2O [cytosol] + L-methionine-R-sulfoxide [periplasm] => ADP [cytosol] + H+ [cytosol] + L-methionine-R-sulfoxide [cytosol] + phosphate [cytosol] | several | - | - | -
L-Methionine Sulfoxide diffusion extracellular to periplasm | L-Methionine Sulfoxide [extracellular space] <=> L-Methionine Sulfoxide [periplasm] | several | - | - | -
L-methionine S-oxide transport via ABC system, periplasmatic | ATP [cytosol] + H2O [cytosol] + L-Methionine Sulfoxide [periplasm] => ADP [cytosol] + H+ [cytosol] + L-Methionine Sulfoxide [cytosol] + phosphate [cytosol] | several | - | - | -
D-Methionine diffusion extracellular to periplasm | D-Methionine [extracellular space] <=> D-Methionine [periplasm] | several | - | - | -
D-methionine transport via ABC system, periplasmatic | ATP [cytosol] + H2O [cytosol] + D-Methionine [periplasm] => ADP [cytosol] + H+ [cytosol] + D-Methionine [cytosol] + phosphate [cytosol] | several | - | - | -
L-methionine diffusion extracellular to periplasm | L-methionine [extracellular space] <=> L-methionine [periplasm] | several | - | - | -
L-methionine transport via ABC system, periplasmatic | ATP [cytosol] + H2O [cytosol] + L-methionine [periplasm] => ADP [cytosol] + H+ [cytosol] + L-methionine [cytosol] + phosphate [cytosol] | several | - | - | -
magnesium diffusion extracellular to periplasm | magnesium [extracellular space] <=> magnesium [periplasm] | several | - | - | -
magnesium transport via ABC system, periplasmatic | ATP [cytosol] + H2O [cytosol] + magnesium [periplasm] => ADP [cytosol] + H+ [cytosol] + magnesium [cytosol] + phosphate [cytosol] | several | - | - | -
magnesium transport in/out via permease (no H+), periplasmatic | magnesium [cytosol] <=> magnesium [periplasm] | several | - | - | -
Misonidazole Glucuronide diffusion extracellular to periplasm | Misonidazole Glucuronide [extracellular space] <=> Misonidazole Glucuronide [periplasm] | several | - | - | -
Glucuronate transport in via proton symport Misonidazole Glucuronide, periplasmatic | H+ [periplasm] + Misonidazole Glucuronide [periplasm] => H+ [cytosol] + Misonidazole Glucuronide [cytosol] | several | - | - | -
beta-glucuronidase reaction product export Misonidazole, periplasmatic | Misonidazole [cytosol] => Misonidazole [periplasm] | several | - | - | -
Misonidazole diffusion extracellular to periplasm | Misonidazole [extracellular space] <=> Misonidazole [periplasm] | several | - | - | -
Menaquinone Secretion/ Uptake (Menaquinone 8), periplasmatic | Menaquinone 8 [cytosol] <=> Menaquinone 8 [periplasm] | several | - | - | -
Menaquinone 8 diffusion extracellular to periplasm | Menaquinone 8 [extracellular space] <=> Menaquinone 8 [periplasm] | several | - | - | -
Mn2+ diffusion extracellular to periplasm | Mn2+ [extracellular space] <=> Mn2+ [periplasm] | several | - | - | -
manganese transport via ABC system, periplasmatic | ATP [cytosol] + H2O [cytosol] + Mn2+ [periplasm] => ADP [cytosol] + H+ [cytosol] + Mn2+ [cytosol] + phosphate [cytosol] | several | - | - | -
manganese transport in via proton symport, periplasmatic | H+ [periplasm] + Mn2+ [periplasm] => H+ [cytosol] + Mn2+ [cytosol] | several | - | - | -
D-Mannitol diffusion extracellular to periplasm | D-Mannitol [extracellular space] <=> D-Mannitol [periplasm] | several | - | - | -
mannitol transport via PEP:Pyr PTS, periplasmatic | D-Mannitol [periplasm] + Phosphoenolpyruvate [cytosol] => D-Mannitol 1-phosphate [cytosol] + Pyruvate [cytosol] | several | - | - | -